Cardiolipin Biosynthesis CL(a-13:0/i-16:0/i-15:0/i-21:0)[rac] (SMP0440035)

Organism: Homo sapiens
Category: Metabolite Pathway / Metabolic

Description:
Cardiolipin (CL) is an important component of the inner mitochondrial membrane where it constitutes about 20% of the total lipid composition. It is essential for the optimal function of numerous enzymes that are involved in mitochondrial energy metabolism (Wikipedia). Cardiolipin biosynthesis occurs mainly in the mitochondria, but there also exists an alternative synthesis route for CDP-diacylglycerol that takes place in the endoplasmic reticulum. This second route may supplement this pathway. All membrane-localized enzymes are coloured dark green in the image. First, dihydroxyacetone phosphate (or glycerone phosphate) from glycolysis is used by the cytosolic enzyme glycerol-3-phosphate dehydrogenase [NAD(+)] to synthesize sn-glycerol 3-phosphate. Second, the mitochondrial outer membrane enzyme glycerol-3-phosphate acyltransferase esterifies an acyl-group to the sn-1 position of sn-glycerol 3-phosphate to form 1-acyl-sn-glycerol 3-phosphate (lysophosphatidic acid or LPA). Third, the enzyme 1-acyl-sn-glycerol-3-phosphate acyltransferase converts LPA into phosphatidic acid (PA or 1,2-diacyl-sn-glycerol 3-phosphate) by esterifying an acyl-group to the sn-2 position of the glycerol backbone. PA is then transferred to the inner mitochondrial membrane to continue cardiolipin synthesis. Fourth, magnesium-dependent phosphatidate cytidylyltransferase catalyzes the conversion of PA into CDP-diacylglycerol. Fifth, CDP-diacylglycerol--glycerol-3-phosphate 3-phosphatidyltransferase synthesizes phosphatidylglycerophosphate (PGP). Sixth, phosphatidylglycerophosphatase and protein-tyrosine phosphatase dephosphorylates PGP to form phosphatidylglycerol (PG). Last, cardiolipin synthase catalyzes the synthesis of cardiolipin by transferring a phosphatidyl group from a second CDP-diacylglycerol to PG. It requires a divalent metal cation cofactor.

References:
PMID 16678169, PMID 21173190, PMID 22409430, PMID 16460752, PMID 24549054, PMID 7772607, PMID 14702039, PMID 17974005